One subsystem of Genome-scale model of Yarrowia lipolytica W29 (yhong075-sketch/iyali26_gem), a genome-scale metabolic model of Yarrowia lipolytica: 7 reactions and 10 genes.

1. 4-(2-Aminoethyl)-1,2-benzenediol:oxygen oxidoreductase(deaminating)(flavin-containing), EC 1.4.3.-
   H2O + oxygen + Dopamine => ammonium + hydrogen peroxide + 3,4-Dihydroxyphenylacetaldehyde + H+_p+1  (cytoplasm)
   Genes: YALI1_C25512g or YALI1_C31510g
   Rhea 27946, 27947; KEGG R04300; MetaNetX MNXR94989

2. 3,4-Dihydroxyphenylacetaldehyde:NAD+ oxidoreductase, EC 1.2.1.3, 1.2.1.5, 1.2.1.29, 1.2.1.39
   H2O + NAD + 3,4-Dihydroxyphenylacetaldehyde => H+_p+1 + NADH + 3,4-Dihydroxyphenylacetate  (cytoplasm)
   Genes: YALI1_D10197g or YALI1_F06858g
   Rhea 69080, 69081; KEGG R03300; MetaNetX MNXR94831

3. S-Adenosyl-L-methionine:catechol O-methyltransferase, EC 2.1.1.6
   S-adenosyl-L-methionine + 3,4-Dihydroxyphenylacetate => S-adenosyl-L-homocysteine + Homovanillate + H+_p+1  (cytoplasm)
   Genes: YALI1_B04589g
   KEGG R04881; MetaNetX MNXR109187

4. S-Adenosyl-L-methionine:catechol O-methyltransferase, EC 2.1.1.6
   S-adenosyl-L-methionine + 3,4-dihydroxyphenylethyleneglycol => S-adenosyl-L-homocysteine + 3-methoxy-4-hydroxyphenylethyleneglycol  (cytoplasm)
   Genes: YALI1_B04589g
   Rhea 75479, 75480; KEGG R10404; MetaNetX MNXR113746

5. 3,4-dihydroxyphenylethyleneglycol:NAD+ oxidoreductase, EC 1.1.1.1, 1.1.1.284
   NAD + 3,4-dihydroxyphenylethyleneglycol => H+_p+1 + NADH + 3,4-dihydroxymandelaldehyde  (cytoplasm)
   Genes: COBRAProtein119 or YALI1_A16292g or YALI1_D33961g or COBRAProtein123 or YALI1_F13170g
   Rhea 31147, 31148; KEGG R04880; MetaNetX MNXR94833

6. 3,4-Dihydroxymandelaldehyde:NAD+ oxidoreductase, EC 1.2.1.3, 1.2.1.5
   H2O + NAD + 3,4-dihydroxymandelaldehyde => H+_p+1 + NADH + 3,4-dihydroxymandelate  (cytoplasm)
   Genes: YALI1_D10197g or YALI1_F06858g
   KEGG R04882; MetaNetX MNXR94840

7. S-Adenosyl-L-methionine:catechol O-methyltransferase, EC 2.1.1.6
   S-adenosyl-L-methionine + 3,4-dihydroxymandelate => S-adenosyl-L-homocysteine + 3-methoxy-4-hydroxymandelate  (cytoplasm)
   Genes: YALI1_B04589g
   Rhea 75479, 75480; KEGG R10404; MetaNetX MNXR113746

Subsystem: Tyrosine metabolism